One subsystem of Model Exported from COBRA Toolbox (emilpaulitz/PCM), a genome-scale metabolic model of an organism or community that the file does not name: 4 reactions and 4 genes.

1. ATP:dADP phosphotransferase, EC 2.7.4.6
   Adenosine 5-triphosphate + dADP + 0.00284732 prot_G01411 -> Adenosine 5-diphosphate + dATP  (chloroplast)
   Genes: ATShahdara_5G61810
   Rhea 27674, 27675; KEGG R01137; MetaNetX MNXR101940

2. ATP:dGDP phosphotransferase, EC 2.7.4.6
   Adenosine 5-triphosphate + H+, proton + dGDP + 0.00342846 prot_O49203 -> Adenosine 5-diphosphate + dGTP  (chloroplast)
   Genes: At4g11010
   Rhea 27690, 27691; KEGG R01857; MetaNetX MNXR96118

3. ATP:dGDP phosphotransferase, EC 2.7.4.6
   Adenosine 5-triphosphate + H+, proton + dGDP + 0.00343365 prot_Q8LAH8 -> Adenosine 5-diphosphate + dGTP  (chloroplast)
   Genes: At4g23900
   Rhea 27690, 27691; KEGG R01857; MetaNetX MNXR96118

4. ATP:dGDP phosphotransferase, EC 2.7.4.6
   Adenosine 5-triphosphate + H+, proton + dGDP + 0.00340394 prot_O64903 -> Adenosine 5-diphosphate + dGTP  (chloroplast)
   Genes: At5g63310
   Rhea 27690, 27691; KEGG R01857; MetaNetX MNXR96118

Subsystem: MetaCyc:purine deoxyribonucleosides salvage